Listeria_monocytogenes_Finland_1988 (opencobra/cobratoolbox): Glycerophospholipid metabolism (part 1 of 2)
Organism: Listeria monocytogenes
164 reactions and 20 genes.

- CoA + 14-methyl-hexa-decanoyl-ACP <=> acyl carrier protein + fa12coa,Anteiso-C17:0 CoA Anteisoheptadecanoyl-CoA in the cytosol. 14-methyl-hexa-decanoyl-ACP[acyl-carrier-protein] transferase, encoded by 393127.9.peg.1825.
- 2-methylbutanoyl-CoA(4-) + acyl carrier protein <=> CoA + 2-methylbutanoyl-ACP,2-methylbutyryl-ACP in the cytosol. 2-methylbutanoyl-CoA[acyl-carrier-protein] transferase, encoded by 393127.9.peg.1825.
- CoA + 12-methyl-tetra-decanoyl-ACP <=> acyl carrier protein + fa4coa,Anteiso-C15:0 CoA Anteisopentadecanoyl-CoA in the cytosol. 12-methyl-tetra-decanoyl-ACP[acyl-carrier-protein] transferase, encoded by 393127.9.peg.1825.
- acyl carrier protein + isobutyryl-CoA(4-) <=> CoA + 2-methylpropionyl-ACP,isobutyryl-ACP in the cytosol. 2-methylpropionyl-CoA[acyl-carrier-protein] transferase, encoded by 393127.9.peg.1825.
- CoA + 14-methyl-pentadecanoyl-ACP <=> acyl carrier protein + fa6coa,Iso-C16:0 CoA Isohexadecanoyl-CoA in the cytosol. 14-methyl-pentadecanoyl-ACP[acyl-carrier-protein] transferase, encoded by 393127.9.peg.1825.
- CoA + 15-methyl-hexa-decanoyl-ACP <=> acyl carrier protein + fa11coa, Iso-C17:0 CoA Isoheptadecanoyl-CoA in the cytosol. 15-methyl-hexa-decanoyl-ACP[acyl-carrier-protein] transferase, encoded by 393127.9.peg.1825.
- CoA + 13-methyl-tetra-decanoyl-ACP <=> acyl carrier protein + fa3coa,Iso-C15:0 CoA Isopentadecanoyl-CoA in the cytosol. 13-methyl-tetra-decanoyl-ACP[acyl-carrier-protein] transferase, encoded by 393127.9.peg.1825.
- CoA + 12-methyl-tridecanoyl-ACP <=> acyl carrier protein + fa1coa,Iso-C14:0 CoA Isotetradecanoyl-CoA in the cytosol. 12-methyl-tridecanoyl-ACP[acyl-carrier-protein] transferase, encoded by 393127.9.peg.1825.
- acyl carrier protein + Isovaleryl-CoA <=> CoA + 3-methylbutanoyl-ACP,isovaleryl-ACP in the cytosol. 3-methylbutanoyl-CoA[acyl-carrier-protein] transferase, encoded by 393127.9.peg.1825.
- CoA + Palmitoyl-ACP (n-C16:0ACP) <=> acyl carrier protein + Palmitoyl-CoA (n-C16:0CoA) in the cytosol. hexadecanoyl-ACP[acyl-carrier-protein] transferase, encoded by 393127.9.peg.1825.
- CoA + Octadecanoyl-ACP (n-C18:0ACP) <=> acyl carrier protein + Stearoyl-CoA (n-C18:0CoA) in the cytosol. stearyl-ACP[acyl-carrier-protein] transferase, encoded by 393127.9.peg.1825.
- CoA + Myristoyl-ACP (n-C14:0ACP) <=> acyl carrier protein + Tetradecanoyl-CoA (n-C14:0CoA) in the cytosol. tetradecanoyl-ACP[acyl-carrier-protein] transferase, encoded by 393127.9.peg.1825.
- Tetradecanoyl-CoA (n-C14:0CoA) + 1-tetradecanoyl-sn-glycerol 3-phosphate => CoA + 1,2-ditetradecanoyl-sn-glycerol 3-phosphate in the cytosol. myristoyl-1-acylglycerol-3-phosphate O-acyltransferase, encoded by 393127.9.peg.1658.
- H+ + 1,2-ditetradecanoyl-sn-glycerol 3-phosphate + CTP => Diphosphate + CDP-1,2-ditetradecanoylglycerol in the cytosol. CDP-diacylglycerol synthetase (n-C14:0) (EC 2.7.7.41), encoded by 393127.9.peg.1322.
- CDP-1,2-ditetradecanoylglycerol + Glycerol 3-phosphate => H+ + CMP + Phosphatidylglycerophosphate (ditetradecanoyl, n-C14:0) in the cytosol. Phosphatidylglycerol synthase (n-C14:0), encoded by 393127.9.peg.1402.
- CDP-1,2-ditetradecanoylglycerol + L-serine => H+ + CMP + phosphatidylserine (ditetradecanoyl, n-C14:0) in the cytosol. Phosphatidylserine syntase (n-C14:0), no gene assigned.
- H+ + phosphatidylserine (ditetradecanoyl, n-C14:0) => CO2 + phosphatidylethanolamine (ditetradecanoyl, n-C14:0) in the cytosol. Phosphatidylserine decarboxylase (n-C14:0), no gene assigned.
- Stearoyl-CoA (n-C18:0CoA) + 1-octadecanoyl-sn-glycerol 3-phosphate => CoA + 1,2-dioctadecanoyl-sn-glycerol 3-phosphate in the cytosol. stearoyl-1-acylglycerol-3-phosphate O-acyltransferase, encoded by 393127.9.peg.1658.
- H+ + 1,2-dioctadecanoyl-sn-glycerol 3-phosphate + CTP => Diphosphate + CDP-1,2-dioctadecanoylglycerol in the cytosol. CDP-diacylglycerol synthetase (n-C18:0) (EC 2.7.7.41), encoded by 393127.9.peg.1322.
- CDP-1,2-dioctadecanoylglycerol + Glycerol 3-phosphate => H+ + CMP + Phosphatidylglycerophosphate (dioctadecanoyl, n-C18:0) in the cytosol. Phosphatidylglycerol synthase (n-C18:0) (EC 2.7.8.5), encoded by 393127.9.peg.1402.
- H2O + Phosphatidylglycerophosphate (dioctadecanoyl, n-C18:0) => phosphate + Phosphatidylglycerol (dioctadecanoyl, n-C18:0) in the cytosol. phosphatidylglycerol phosphate phosphatase (n-C18:0) (EC 3.1.3.27), no gene assigned.
- 2 Phosphatidylglycerol (dioctadecanoyl, n-C18:0) <=> Glycerol + cardiolipin (tetraoctadecanoyl, n-C18:0) in the cytosol. stearoyl-cardiolipin synthase, encoded by 393127.9.peg.2466 or 393127.9.peg.8.
- 2 Phosphatidylglycerol (ditetradecanoyl, n-C14:0) <=> Glycerol + cardiolipin (tetratetradecanoyl, n-C14:0) in the cytosol. myristoyl-cardiolipin synthase, encoded by 393127.9.peg.2466 or 393127.9.peg.8.
- 2 Phosphatidylglycerol (dihexadecanoyl, n-C16:0) <=> Glycerol + cardiolipin (tetrahexadecanoyl, n-C16:0) in the cytosol. palmitoyl-cardiolipin synthase, encoded by 393127.9.peg.2466 or 393127.9.peg.8.
- 2 Phosphatidylglycerol (12-methyl-tetradecanoyl, anteiso-C15) <=> Glycerol + cardiolipin (12-methyl-tetradecanoyl, anteiso-C15) in the cytosol. anteisopentadecanoyl-cardiolipin synthase, encoded by 393127.9.peg.2466 or 393127.9.peg.8.
- 2 Phosphatidylglycerol (14-methyl-hexadecanoyl, anteiso-C17) <=> Glycerol + cardiolipin (14-methyl-hexadecanoyl, anteiso-C17) in the cytosol. anteisoheptadecanoyl-cardiolipin synthase, encoded by 393127.9.peg.2466 or 393127.9.peg.8.
- 2 Phosphatidylglycerol (12-methyltridecanoyl, iso-C14) <=> Glycerol + cardiolipin (12-methyl-tridecanoyl, iso-C14) in the cytosol. isotetradecanoyl-cardiolipin synthase, encoded by 393127.9.peg.2466 or 393127.9.peg.8.
- 2 Phosphatidylglycerol (13-methyltetradecanoyl, iso-C15) <=> Glycerol + cardiolipin (13-methyl-tetradecanoyl, iso-C15) in the cytosol. isopentadecanoyl-cardiolipin synthase, encoded by 393127.9.peg.2466 or 393127.9.peg.8.
- 2 Phosphatidylglycerol (14-methylpentadecanoyl, iso-C16) <=> Glycerol + cardiolipin (14-methyl-pentadecanoyl, iso-C16) in the cytosol. isohexadecanoyl-cardiolipin synthase, encoded by 393127.9.peg.2466 or 393127.9.peg.8.
- 2 Phosphatidylglycerol (15-methyl-hexadecanoyl, iso-C17) <=> Glycerol + cardiolipin (15-methyl-hexadecanoyl, iso-C17) in the cytosol. isoheptadecanoyl-cardiolipin synthase, encoded by 393127.9.peg.2466 or 393127.9.peg.8.
- NAD+ + Glycerol => H+ + NADH + glycerone in the cytosol. Glycerol dehydrogenase (EC 1.1.1.6), encoded by 393127.9.peg.1751.
- ATP + Glycerol => H+ + ADP + Glycerol 3-phosphate in the cytosol. glycerol kinase (EC 2.7.1.30), encoded by 393127.9.peg.1547.
- Dodecanoyl-ACP (n-C12:0ACP) + Glycerol 3-phosphate => acyl carrier protein + 1-acyl-sn-glycerol 3-phosphate(2-) in the cytosol. glycerol-3-phosphate acyltransferase (C12:0) (EC 2.3.1.15), encoded by (393127.9.peg.1288 or 393127.9.peg.1287) and (393127.9.peg.1826 or 393127.9.peg.1827).
- Dodecanoyl-ACP (n-C12:0ACP) + 1-acyl-sn-glycerol 3-phosphate(2-) => acyl carrier protein + 1,2-didodecanoyl-sn-glycerol 3-phosphate in the cytosol. 1-tetradecanoyl-sn-glycerol 3-phosphate O-acyltransferase (n-C12:0) (EC 2.3.1.51), encoded by 393127.9.peg.1658.
- H+ + CTP + 1,2-didodecanoyl-sn-glycerol 3-phosphate => Diphosphate + CDP-1,2-didodecanoylglycerol in the cytosol. CDP-diacylglycerol synthetase (n-C12:0) (EC 2.7.7.41), encoded by 393127.9.peg.1322.
- CDP-1,2-didodecanoylglycerol + Glycerol 3-phosphate => H+ + CMP + Phosphatidylglycerophosphate (didodecanoyl, n-C12:0) in the cytosol. Phosphatidylglycerol synthase (n-C12:0) (EC 2.7.8.5), encoded by 393127.9.peg.1402.
- CDP-1,2-didodecanoylglycerol + L-serine => H+ + CMP + phosphatidylserine (didodecanoyl, n-C12:0) in the cytosol. Phosphatidylserine syntase (n-C12:0) (EC 2.7.8.8), no gene assigned.
- H+ + phosphatidylserine (didodecanoyl, n-C12:0) => CO2 + phosphatidylethanolamine (didodecanoyl, n-C12:0) in the cytosol. Phosphatidylserine decarboxylase (n-C12:0) (EC 4.1.1.65), no gene assigned.
- H2O + 1-acyl-sn-glycerol 3-phosphate(2-) => H+ + laurate + Glycerol 3-phosphate in the cytosol. Lysophospholipase L1 (2-acylglycerophosphotidate, n-C12:0), encoded by 393127.9.peg.1260.
- Myristoyl-ACP (n-C14:0ACP) + Glycerol 3-phosphate => acyl carrier protein + 1-tetradecanoyl-sn-glycerol 3-phosphate in the cytosol. glycerol-3-phosphate acyltransferase (C14:0) (EC 2.3.1.15), encoded by (393127.9.peg.1288 or 393127.9.peg.1287) and (393127.9.peg.1826 or 393127.9.peg.1827).
- Myristoyl-ACP (n-C14:0ACP) + 1-tetradecanoyl-sn-glycerol 3-phosphate => acyl carrier protein + 1,2-ditetradecanoyl-sn-glycerol 3-phosphate in the cytosol. 1-tetradecanoyl-sn-glycerol 3-phosphate O-acyltransferase (n-C14:0) (EC 2.3.1.51), encoded by 393127.9.peg.1658.
- H2O + 1-tetradecanoyl-sn-glycerol 3-phosphate => H+ + tetradecanoate (n-C14:0) + Glycerol 3-phosphate in the cytosol. Lysophospholipase L1 (2-acylglycerophosphotidate, n-C14:0), encoded by 393127.9.peg.1260.
- cis-tetradec-7-enoyl-[acyl-carrier protein] (n-C14:1) + Glycerol 3-phosphate => acyl carrier protein + 1-tetradec-7-enoyl-sn-glycerol 3-phosphate in the cytosol. glycerol-3-phosphate acyltransferase (C14:1) (EC 2.3.1.15), encoded by (393127.9.peg.1288 or 393127.9.peg.1287) and (393127.9.peg.1826 or 393127.9.peg.1827).
- 1-tetradec-7-enoyl-sn-glycerol 3-phosphate + cis-tetradec-7-enoyl-[acyl-carrier protein] (n-C14:1) => acyl carrier protein + 1,2-ditetradec-7-enoyl-sn-glycerol 3-phosphate in the cytosol. 1-tetradec-7-enoyl-sn-glycerol 3-phosphate O-acyltransferase (n-C14:1) (EC 2.3.1.51), encoded by 393127.9.peg.1658.
- H+ + CTP + 1,2-ditetradec-7-enoyl-sn-glycerol 3-phosphate => Diphosphate + CDP-1,2-ditetradec-7-enoylglycerol in the cytosol. CDP-diacylglycerol synthetase (n-C14:1) (EC 2.7.7.41), encoded by 393127.9.peg.1322.
- CDP-1,2-ditetradec-7-enoylglycerol + Glycerol 3-phosphate => H+ + CMP + Phosphatidylglycerophosphate (ditetradec-7-enoyl, n-C14:1) in the cytosol. Phosphatidylglycerol synthase (n-C14:1), encoded by 393127.9.peg.1402.
- H2O + 1-tetradec-7-enoyl-sn-glycerol 3-phosphate => H+ + Glycerol 3-phosphate + tetradecenoate (n-C14:1) in the cytosol. Lysophospholipase L1 (2-acylglycerophosphotidate, n-C14:1), encoded by 393127.9.peg.1260.
- Palmitoyl-ACP (n-C16:0ACP) + Glycerol 3-phosphate => acyl carrier protein + 1-hexadecanoyl-sn-glycerol 3-phosphate in the cytosol. glycerol-3-phosphate acyltransferase (C16:0) (EC 2.3.1.15), encoded by (393127.9.peg.1288 or 393127.9.peg.1287) and (393127.9.peg.1826 or 393127.9.peg.1827).
- Palmitoyl-CoA (n-C16:0CoA) + 1-hexadecanoyl-sn-glycerol 3-phosphate => CoA + 1,2-dihexadecanoyl-sn-glycerol 3-phosphate in the cytosol. palmitoyl-1-acylglycerol-3-phosphate O-acyltransferase, encoded by 393127.9.peg.1658.
- H+ + 1,2-dihexadecanoyl-sn-glycerol 3-phosphate + CTP => Diphosphate + CDP-1,2-dihexadecanoylglycerol in the cytosol. CDP-diacylglycerol synthetase (n-C16:0) (EC 2.7.7.41), encoded by 393127.9.peg.1322.
- CDP-1,2-dihexadecanoylglycerol + Glycerol 3-phosphate => H+ + CMP + Phosphatidylglycerophosphate (dihexadecanoyl, n-C16:0) in the cytosol. Phosphatidylglycerol synthase (n-C16:0) (EC 2.7.8.5), encoded by 393127.9.peg.1402.
- CDP-1,2-dihexadecanoylglycerol + L-serine => H+ + CMP + phosphatidylserine (dihexadecanoyl, n-C16:0) in the cytosol. Phosphatidylserine syntase (n-C16:0) (EC 2.7.8.8), no gene assigned.
- H+ + phosphatidylserine (dihexadecanoyl, n-C16:0) => CO2 + phosphatidylethanolamine (dihexadecanoyl, n-C16:0) in the cytosol. Phosphatidylserine decarboxylase (n-C16:0) (EC 4.1.1.65), no gene assigned.
- Palmitoyl-ACP (n-C16:0ACP) + 1-hexadecanoyl-sn-glycerol 3-phosphate => acyl carrier protein + 1,2-dihexadecanoyl-sn-glycerol 3-phosphate in the cytosol. 1-hexadecanoyl-sn-glycerol 3-phosphate O-acyltransferase (n-C16:0) (EC 2.3.1.51), encoded by 393127.9.peg.1658.
- H2O + 1-hexadecanoyl-sn-glycerol 3-phosphate => H+ + Hexadecanoate (n-C16:0) + Glycerol 3-phosphate in the cytosol. Lysophospholipase L1 (2-acylglycerophosphotidate, n-C16:0), encoded by 393127.9.peg.1260.
- cis-hexadec-9-enoyl-[acyl-carrier protein] (n-C16:1) + Glycerol 3-phosphate => acyl carrier protein + 1-hexadec-9-enoyl-sn-glycerol 3-phosphate in the cytosol. glycerol-3-phosphate acyltransferase (C16:1) (EC 2.3.1.15), encoded by (393127.9.peg.1288 or 393127.9.peg.1287) and (393127.9.peg.1826 or 393127.9.peg.1827).
- 1-hexadec-9-enoyl-sn-glycerol 3-phosphate + cis-hexadec-9-enoyl-[acyl-carrier protein] (n-C16:1) => acyl carrier protein + 1,2-dihexadec-9-enoyl-sn-glycerol 3-phosphate in the cytosol. 1-hexadec-7-enoyl-sn-glycerol 3-phosphate O-acyltransferase (n-C16:1) (EC 2.3.1.51), encoded by 393127.9.peg.1658.
- H+ + CTP + 1,2-dihexadec-9-enoyl-sn-glycerol 3-phosphate => Diphosphate + CDP-1,2-dihexadec-9-enoylglycerol in the cytosol. CDP-diacylglycerol synthetase (n-C16:1) (EC 2.7.7.41), encoded by 393127.9.peg.1322.
- CDP-1,2-dihexadec-9-enoylglycerol + Glycerol 3-phosphate => H+ + CMP + Phosphatidylglycerophosphate (dihexadec-9-enoyl, n-C16:1) in the cytosol. Phosphatidylglycerol synthase (n-C16:1) (EC 2.7.8.5), encoded by 393127.9.peg.1402.
- H2O + 1-hexadec-9-enoyl-sn-glycerol 3-phosphate => H+ + Hexadecenoate (n-C16:1) + Glycerol 3-phosphate in the cytosol. Lysophospholipase L1 (2-acylglycerophosphotidate, n-C16:1), encoded by 393127.9.peg.1260.
- Octadecanoyl-ACP (n-C18:0ACP) + Glycerol 3-phosphate => acyl carrier protein + 1-octadecanoyl-sn-glycerol 3-phosphate in the cytosol. glycerol-3-phosphate acyltransferase (C18:0) (EC 2.3.1.15), encoded by (393127.9.peg.1288 or 393127.9.peg.1287) and (393127.9.peg.1826 or 393127.9.peg.1827).
- 1-octadecanoyl-sn-glycerol 3-phosphate + Octadecanoyl-ACP (n-C18:0ACP) => acyl carrier protein + 1,2-dioctadecanoyl-sn-glycerol 3-phosphate in the cytosol. 1-octadecanoyl-sn-glycerol 3-phosphate O-acyltransferase (n-C18:0) (EC 2.3.1.51), encoded by 393127.9.peg.1658.
- H2O + 1,2-dioctadecanoyl-sn-glycerol 3-phosphate => 1,2-Diacyl-sn-glycerol (dioctadecanoyl, n-C18:0) + phosphate in the cytosol. Phosphatidate phosphatase (n-C18:0), no gene assigned.
- 1,2-Diacyl-sn-glycerol (dioctadecanoyl, n-C18:0) + ATP => H+ + ADP + 1,2-dioctadecanoyl-sn-glycerol 3-phosphate in the cytosol. diacylglycerol kinase (n-C18:0), encoded by 393127.9.peg.1471.
- H2O + 1-octadecanoyl-sn-glycerol 3-phosphate => H+ + octadecanoate (n-C18:0) + Glycerol 3-phosphate in the cytosol. Lysophospholipase L1 (2-acylglycerophosphotidate, n-C18:0), encoded by 393127.9.peg.1260.
- cis-octadec-11-enoyl-[acyl-carrier protein] (n-C18:1) + Glycerol 3-phosphate => acyl carrier protein + 1-octadec-11-enoyl-sn-glycerol 3-phosphate in the cytosol. glycerol-3-phosphate acyltransferase (C18:1) (EC 2.3.1.15), encoded by (393127.9.peg.1288 or 393127.9.peg.1287) and (393127.9.peg.1826 or 393127.9.peg.1827).
- 1-octadec-11-enoyl-sn-glycerol 3-phosphate + cis-octadec-11-enoyl-[acyl-carrier protein] (n-C18:1) => acyl carrier protein + 1,2-dioctadec-11-enoyl-sn-glycerol 3-phosphate in the cytosol. 1-octadec-7-enoyl-sn-glycerol 3-phosphate O-acyltransferase (n-C18:1) (EC 2.3.1.51), encoded by 393127.9.peg.1658.
- H+ + CTP + 1,2-dioctadec-11-enoyl-sn-glycerol 3-phosphate => Diphosphate + CDP-1,2-dioctadec-11-enoylglycerol in the cytosol. CDP-diacylglycerol synthetase (n-C18:1) (EC 2.7.7.41), encoded by 393127.9.peg.1322.
- CDP-1,2-dioctadec-11-enoylglycerol + Glycerol 3-phosphate => H+ + CMP + Phosphatidylglycerophosphate (dioctadec-11-enoyl, n-C18:1) in the cytosol. Phosphatidylglycerol synthase (n-C18:1) (EC 2.7.8.5), encoded by 393127.9.peg.1402.
- H2O + 1-octadec-11-enoyl-sn-glycerol 3-phosphate => H+ + octadecenoate (n-C18:1) + Glycerol 3-phosphate in the cytosol. Lysophospholipase L1 (2-acylglycerophosphotidate, n-C18:1), encoded by 393127.9.peg.1260.
- H+ + fa4coa,Anteiso-C15:0 CoA Anteisopentadecanoyl-CoA + Glycerol 3-phosphate => CoA + 1-anteisopentadecanoyl-sn-glycerol 3-phosphate (12-methyl-tetradecanoyl, anteiso-C15) in the cytosol. anteisopentadecanoyl-glycerol-3-phosphate O-acyltransferase, encoded by (393127.9.peg.1288 or 393127.9.peg.1287) and (393127.9.peg.1826 or 393127.9.peg.1827).
- 1-anteisopentadecanoyl-sn-glycerol 3-phosphate (12-methyl-tetradecanoyl, anteiso-C15) + fa4coa,Anteiso-C15:0 CoA Anteisopentadecanoyl-CoA => H+ + CoA + 1,2-dianteisopentadecanoyl-sn-glycerol 3-phosphate (12-methyl-tetradecanoyl, anteiso-C15) in the cytosol. anteisopentadecanoyl-1-acylglycerol-3-phosphate O-acyltransferase, encoded by 393127.9.peg.1658.
- H+ + 1,2-dianteisopentadecanoyl-sn-glycerol 3-phosphate (12-methyl-tetradecanoyl, anteiso-C15) + CTP => Diphosphate + CDP-1,2-dianteisopentadecanoylglycerol (12-methyl-tetradecanoyl, anteiso-C15) in the cytosol. anteisopentadecanoyl-phosphatidate cytidylyltransferase, encoded by 393127.9.peg.1322.
- CDP-1,2-dianteisopentadecanoylglycerol (12-methyl-tetradecanoyl, anteiso-C15) + Glycerol 3-phosphate => H+ + CMP + Phosphatidylglycerophosphate (12-methyl-tetradecanoyl, anteiso-C15) in the cytosol. anteisopentadecanoyl-CDPdiacylglycerolsn-glycerol-3-phosphate 3-phosphatidyltransferase, encoded by 393127.9.peg.1402.
- fa12coa,Anteiso-C17:0 CoA Anteisoheptadecanoyl-CoA + Glycerol 3-phosphate => CoA + 1-anteisoheptadecanoyl-sn-glycerol 3-phosphate (14-methyl-hexadecanoyl, anteiso-C17) in the cytosol. anteisoheptadecanoyl-glycerol-3-phosphate O-acyltransferase, encoded by (393127.9.peg.1288 or 393127.9.peg.1287) and (393127.9.peg.1826 or 393127.9.peg.1827).
- 1-anteisoheptadecanoyl-sn-glycerol 3-phosphate (14-methyl-hexadecanoyl, anteiso-C17) + fa12coa,Anteiso-C17:0 CoA Anteisoheptadecanoyl-CoA => CoA + 1,2-dianteisoheptadecanoyl-sn-glycerol 3-phosphate (14-methyl-hexadecanoyl, anteiso-C17) in the cytosol. anteisoheptadecanoyl-1-acylglycerol-3-phosphate O-acyltransferase, encoded by 393127.9.peg.1658.
- H+ + 1,2-dianteisoheptadecanoyl-sn-glycerol 3-phosphate (14-methyl-hexadecanoyl, anteiso-C17) + CTP => Diphosphate + CDP-1,2-dianteisoheptadecanoylglycerol (14-methyl-hexadecanoyl, anteiso-C17) in the cytosol. anteisoheptadecanoyl-phosphatidate cytidylyltransferase, encoded by 393127.9.peg.1322.
- CDP-1,2-dianteisoheptadecanoylglycerol (14-methyl-hexadecanoyl, anteiso-C17) + Glycerol 3-phosphate => H+ + CMP + Phosphatidylglycerophosphate (14-methyl-hexadecanoyl, anteiso-C17) in the cytosol. anteisoheptadecanoyl-CDPdiacylglycerolsn-glycerol-3-phosphate 3-phosphatidyltransferase, encoded by 393127.9.peg.1402.
- H2O + Phosphatidylglycerophosphate (14-methyl-hexadecanoyl, anteiso-C17) => phosphate + Phosphatidylglycerol (14-methyl-hexadecanoyl, anteiso-C17) in the cytosol. anteisoheptadecanoyl-Phosphatidylglycerophosphate phosphohydrolase, no gene assigned.
- CDP-1,2-dianteisoheptadecanoylglycerol (14-methyl-hexadecanoyl, anteiso-C17) + L-serine => H+ + CMP + Phosphatidylserine (14-methyl-hexadecanoyl, anteiso-C17) in the cytosol. anteisoheptadecanoyl-CDPdiacylglycerol-serine O-phosphatidyltransferase, no gene assigned.
- H+ + Phosphatidylserine (14-methyl-hexadecanoyl, anteiso-C17) => CO2 + Phosphatidylethanolamine (14-methyl-hexadecanoyl, anteiso-C17) in the cytosol. anteisoheptadecanoyl-phosphatidylserine decarboxylase, no gene assigned.
- H2O + 1,2-dianteisoheptadecanoyl-sn-glycerol 3-phosphate (14-methyl-hexadecanoyl, anteiso-C17) => phosphate + 1,2-Dianteisoheptadecanoyl-sn-glycerol in the cytosol. anteisoheptadecanoyl-phosphatidic acid phosphatase, no gene assigned.